Pathway: Biosynthesis of secondary metabolites - Christensenella minuta (part 2 of 2)
KEGG pathway cmiu01110
Organism: Christensenella minuta (Prokaryotes > Bacteria > Clostridia > Christensenella)
Derived from the reference map by orthology, which does not show that the pathway is active here.

Further reactions
* Glycerone phosphate <=> sn-Glycerol 1-phosphate. sn-Glycerol 1-phosphate + NADP+ <=> Glycerone phosphate + NADPH + H+ (R05680, EC 1.1.1.261). Catalysed by glycerol-1-phosphate dehydrogenase [NAD(P)+]: B1H56_02575, B1H56_07925.
* Pyruvate <=> Phosphoenolpyruvate. ATP + Pyruvate <=> ADP + Phosphoenolpyruvate (R00200, EC 2.7.1.40). Catalysed by pyruvate kinase: pyk (B1H56_03225).
* Pyruvate <=> Acetyl-CoA. Pyruvate + CoA + NAD+ <=> Acetyl-CoA + CO2 + NADH + H+ (R00209, EC 1.2.1.104). Catalysed by dihydrolipoyl dehydrogenase: lpdA; pyruvate dehydrogenase E2 component (dihydrolipoyllysine-residue acetyltransferase): B1H56_07355.
* Pyruvate <=> Acetyl-CoA. 2 Reduced ferredoxin + Acetyl-CoA + CO2 + 2 H+ <=> 2 Oxidized ferredoxin + Pyruvate + CoA (R01196, EC 1.2.7.1, 1.2.7.11). Catalysed by 2-oxoglutarate/2-oxoacid ferredoxin oxidoreductase subunit alpha: B1H56_01335; 2-oxoglutarate/2-oxoacid ferredoxin oxidoreductase subunit beta: B1H56_01340; pyruvate-ferredoxin/flavodoxin oxidoreductase: nifJ (B1H56_09305).
* L-Tyrosine <=> 3-(4-Hydroxyphenyl)pyruvate. L-Tyrosine + 2-Oxoglutarate <=> 3-(4-Hydroxyphenyl)pyruvate + L-Glutamate (R00734, EC 2.6.1.1, 2.6.1.9). Catalysed by aspartate aminotransferase: B1H56_14150; histidinol-phosphate aminotransferase: B1H56_08455.
* Dimethylallyl diphosphate <=> tRNA containing 6-isopentenyladenosine. Dimethylallyl diphosphate + tRNA adenine <=> Diphosphate + tRNA containing 6-isopentenyladenosine (R01122, EC 2.5.1.75). Catalysed by tRNA dimethylallyltransferase: B1H56_03735.
* Diacetyl <=> (S)-Acetoin. Diacetyl + NADH + H+ <=> (S)-Acetoin + NAD+ (R09078, EC 1.1.1.304). Catalysed by meso-butanediol dehydrogenase / (S,S)-butanediol dehydrogenase / diacetyl reductase: B1H56_13185, B1H56_13470.
* 2-Oxoglutarate <=> Succinyl-CoA. 2 Reduced ferredoxin + Succinyl-CoA + CO2 + 2 H+ <=> 2 Oxidized ferredoxin + 2-Oxoglutarate + CoA (R01197, EC 1.2.7.11, 1.2.7.3). Catalysed by 2-oxoglutarate/2-oxoacid ferredoxin oxidoreductase subunit alpha: B1H56_01335; 2-oxoglutarate/2-oxoacid ferredoxin oxidoreductase subunit beta: B1H56_01340; 2-oxoglutarate ferredoxin oxidoreductase subunit delta: B1H56_01330; 2-oxoglutarate ferredoxin oxidoreductase subunit gamma: B1H56_01345.
* 2-Oxoglutarate <=> Succinyl-CoA. 2-Oxoglutarate + CoA + NAD+ <=> Succinyl-CoA + CO2 + NADH + H+ (R08549, EC 1.2.1.105). Catalysed by dihydrolipoyl dehydrogenase: lpdA.
* L-Glutamate <=> 2-Oxoglutarate. 2 L-Glutamate + NADP+ <=> L-Glutamine + 2-Oxoglutarate + NADPH + H+ (R00114, EC 1.4.1.13). Catalysed by glutamate synthase (NADPH) small chain: gltA (B1H56_07865).
* L-Glutamate <=> L-Glutamyl 5-phosphate. ATP + L-Glutamate <=> ADP + L-Glutamyl 5-phosphate (R00239, EC 2.7.2.11). Catalysed by glutamate 5-kinase: B1H56_12520.
* N-Acetyl-L-glutamate <=> N-Acetyl-L-glutamate 5-phosphate. ATP + N-Acetyl-L-glutamate <=> ADP + N-Acetyl-L-glutamate 5-phosphate (R02649, EC 2.7.2.8). Catalysed by acetylglutamate kinase: argB (B1H56_06670).
* 3-Phospho-D-glycerate <=> 3-Phospho-D-glyceroyl phosphate. ATP + 3-Phospho-D-glycerate <=> ADP + 3-Phospho-D-glyceroyl phosphate (R01512, EC 2.7.2.3). Catalysed by phosphoglycerate kinase: pgk (B1H56_08045).
* 3-Phospho-D-glycerate <=> 3-Phosphonooxypyruvate. 3-Phospho-D-glycerate + NAD+ <=> 3-Phosphonooxypyruvate + NADH + H+ (R01513, EC 1.1.1.95). Catalysed by D-3-phosphoglycerate dehydrogenase / 2-oxoglutarate reductase: B1H56_12460.
* O-Phospho-L-serine <=> 3-Phosphonooxypyruvate. O-Phospho-L-serine + 2-Oxoglutarate <=> 3-Phosphonooxypyruvate + L-Glutamate (R04173, EC 2.6.1.52). Catalysed by phosphoserine aminotransferase: B1H56_12465.
* L-Cystathionine <=> L-Homocysteine. L-Cystathionine + H2O <=> L-Homocysteine + Ammonia + Pyruvate (R01286, EC 4.4.1.13). Catalysed by cysteine-S-conjugate beta-lyase: B1H56_13670.
* L-Homocysteine <=> L-Methionine. 5-Methyltetrahydrofolate + L-Homocysteine <=> Tetrahydrofolate + L-Methionine (R00946, EC 2.1.1.13). Catalysed by 5-methyltetrahydrofolate--homocysteine methyltransferase: B1H56_12615; methionine synthase / methylenetetrahydrofolate reductase (NADH): B1H56_12610.
* 2-(2'-Methylthio)ethylmalic acid <=> 3-(2'-Methylthio)ethylmalic acid (R08620, EC 4.2.1.170). Catalysed by 3-isopropylmalate/(R)-2-methylmalate dehydratase large subunit: leuC.
* 2-Oxo-5-methylthiopentanoic acid <=> Homomethionine. 2-Oxo-5-methylthiopentanoic acid + L-Amino acid <=> Homomethionine + 2-Oxo acid (R08622, EC 2.6.1.-). Catalysed by branched-chain amino acid aminotransferase: B1H56_00350.
* D-Glycerate <=> 2-Phospho-D-glycerate. D-Glycerate + ATP <=> 2-Phospho-D-glycerate + ADP (R08572, EC 2.7.1.165). Catalysed by glycerate 2-kinase: B1H56_00510.
* 2-Phospho-D-glycerate <=> Phosphoenolpyruvate. 2-Phospho-D-glycerate <=> Phosphoenolpyruvate + H2O (R00658, EC 4.2.1.11). Catalysed by enolase 1/2/3: B1H56_05080.
* 2-Phospho-D-glycerate <=> 3-Phospho-D-glycerate (R01518, EC 5.4.2.12). Catalysed by 2,3-bisphosphoglycerate-independent phosphoglycerate mutase: B1H56_08035; 2,3-bisphosphoglycerate-independent phosphoglycerate mutase: B1H56_02480.
* Ammonia <=> Carbamoyl phosphate. ATP + Ammonia + HCO3- <=> ADP + Carbamoyl phosphate + H2O (R00150, EC 2.7.2.2). Catalysed by carbamate kinase: arcC (B1H56_06190).
* Ammonia <=> L-Glutamine. L-Glutamine + H2O <=> L-Glutamate + Ammonia (R00256, EC 6.3.5.5). Catalysed by carbamoyl-phosphate synthase large subunit: B1H56_06680; carbamoyl-phosphate synthase small subunit: B1H56_04965.
* L-Proline <=> (S)-1-Pyrroline-5-carboxylate. L-Proline + NAD+ <=> (S)-1-Pyrroline-5-carboxylate + NADH + H+ (R01248, EC 1.5.1.2). Catalysed by pyrroline-5-carboxylate reductase: proC (B1H56_03715).
* L-Proline <=> (S)-1-Pyrroline-5-carboxylate. L-Proline + NADP+ <=> (S)-1-Pyrroline-5-carboxylate + NADPH + H+ (R01251, EC 1.5.1.2). Catalysed by pyrroline-5-carboxylate reductase: proC.
* ATP + Glycerol <=> ADP + sn-Glycerol 3-phosphate (R00847, EC 2.7.1.30). Catalysed by glycerol kinase: glpK (B1H56_08130).
* Links Glycerol and Glycerone. Glycerol + NAD+ <=> Glycerone + NADH + H+ (R01034, EC 1.1.1.6). Catalysed by glycerol dehydrogenase: gldA (B1H56_02095).
* Links D-Glyceraldehyde and D-Glycerate. D-Glyceraldehyde + NAD+ + H2O <=> D-Glycerate + NADH + H+ (R01752, EC 1.2.1.3). Catalysed by aldehyde dehydrogenase (NAD+): B1H56_02180, B1H56_02515.
* Phosphatidate <=> CDP-diacylglycerol. CTP + Phosphatidate <=> Diphosphate + CDP-diacylglycerol (R01799, EC 2.7.7.41). Catalysed by phosphatidate cytidylyltransferase: B1H56_04095.
* Phosphatidate <=> 1-Acyl-sn-glycerol 3-phosphate. Phosphatidate + CoA <=> 1-Acyl-sn-glycerol 3-phosphate + Acyl-CoA (R02241, EC 2.3.1.51). Catalysed by 1-acyl-sn-glycerol-3-phosphate acyltransferase: B1H56_03825.
* 1,2-Diacyl-sn-glycerol <=> Phosphatidate. ATP + 1,2-Diacyl-sn-glycerol <=> ADP + Phosphatidate (R02240, EC 2.7.1.107). Catalysed by diacylglycerol kinase (ATP): B1H56_02830.
* L-Glutamate 5-semialdehyde <=> L-Glutamyl 5-phosphate. L-Glutamate 5-semialdehyde + Orthophosphate + NADP+ <=> L-Glutamyl 5-phosphate + NADPH + H+ (R03313, EC 1.2.1.41). Catalysed by glutamate-5-semialdehyde dehydrogenase: B1H56_01525.
* N-Acetyl-L-glutamate 5-semialdehyde <=> N-Acetyl-L-glutamate 5-phosphate. N-Acetyl-L-glutamate 5-semialdehyde + Orthophosphate + NADP+ <=> N-Acetyl-L-glutamate 5-phosphate + NADPH + H+ (R03443, EC 1.2.1.38). Catalysed by N-acetyl-gamma-glutamyl-phosphate reductase: B1H56_06665.
* S-Adenosylmethioninamine + Putrescine <=> Spermidine. S-Adenosylmethioninamine + Putrescine <=> 5'-Methylthioadenosine + Spermidine (R01920, EC 2.5.1.16). Catalysed by spermidine synthase: B1H56_09315.
* sn-Glycerol 3-phosphate <=> Glycerone phosphate. sn-Glycerol 3-phosphate + NAD+ <=> Glycerone phosphate + NADH + H+ (R00842, EC 1.1.1.94). Catalysed by glycerol-3-phosphate dehydrogenase (NAD(P)+): B1H56_11860.
* sn-Glycerol 3-phosphate <=> Glycerone phosphate. sn-Glycerol 3-phosphate + NADP+ <=> Glycerone phosphate + NADPH + H+ (R00844, EC 1.1.1.94). Catalysed by glycerol-3-phosphate dehydrogenase (NAD(P)+): B1H56_11860.
* sn-Glycerol 3-phosphate <=> Glycerone phosphate. sn-Glycerol 3-phosphate + FAD <=> Glycerone phosphate + FADH2 (R00848, EC 1.1.5.3). Catalysed by glycerol-3-phosphate dehydrogenase: B1H56_08125.
* sn-Glycerol 3-phosphate <=> 1-Acyl-sn-glycerol 3-phosphate. Acyl phosphate + sn-Glycerol 3-phosphate <=> 1-Acyl-sn-glycerol 3-phosphate + Orthophosphate (R12241, EC 2.3.1.275). Catalysed by acyl phosphate:glycerol-3-phosphate acyltransferase: plsY (B1H56_03390).
* D-Ribulose 5-phosphate <=> D-Xylulose 5-phosphate (R01529, EC 5.1.3.1). Catalysed by ribulose-phosphate 3-epimerase: B1H56_04195, rpe (B1H56_13795).
* D-Fructose 6-phosphate <=> D-Fructose 1,6-bisphosphate. ATP + D-Fructose 6-phosphate <=> ADP + D-Fructose 1,6-bisphosphate (R00756, EC 2.7.1.11). Catalysed by 6-phosphofructokinase 1: pfkA (B1H56_07930); ATP-dependent phosphofructokinase / diphosphate-dependent phosphofructokinase: B1H56_02545.
* D-Fructose 1,6-bisphosphate <=> Glycerone phosphate + D-Glyceraldehyde 3-phosphate (R01068, EC 4.1.2.13). Catalysed by fructose-bisphosphate aldolase, class II: fba (B1H56_00960), B1H56_05180, B1H56_06330, B1H56_08575, B1H56_11715.
* D-Glyceraldehyde 3-phosphate <=> Glycerone phosphate (R01015, EC 5.3.1.1). Catalysed by triosephosphate isomerase (TIM): B1H56_08040, B1H56_14070.
* D-Glyceraldehyde 3-phosphate <=> 3-Phospho-D-glyceroyl phosphate. D-Glyceraldehyde 3-phosphate + Orthophosphate + NAD+ <=> 3-Phospho-D-glyceroyl phosphate + NADH + H+ (R01061, EC 1.2.1.12). Catalysed by glyceraldehyde 3-phosphate dehydrogenase (phosphorylating): gap (B1H56_00975).
* D-Glyceraldehyde 3-phosphate + D-Fructose 6-phosphate <=> D-Erythrose 4-phosphate + D-Xylulose 5-phosphate. D-Fructose 6-phosphate + D-Glyceraldehyde 3-phosphate <=> D-Erythrose 4-phosphate + D-Xylulose 5-phosphate (R01067, EC 2.2.1.1). Catalysed by transketolase: B1H56_01675, B1H56_01680, B1H56_02085, B1H56_02090, B1H56_08555, B1H56_08560, B1H56_11895, tkt (B1H56_12495), B1H56_13905, B1H56_13910.
* D-Glyceraldehyde 3-phosphate + Sedoheptulose 7-phosphate <=> D-Xylulose 5-phosphate + D-Ribose 5-phosphate. Sedoheptulose 7-phosphate + D-Glyceraldehyde 3-phosphate <=> D-Ribose 5-phosphate + D-Xylulose 5-phosphate (R01641, EC 2.2.1.1). Catalysed by transketolase: B1H56_01675, B1H56_01680, B1H56_02085, B1H56_02090, B1H56_08555, B1H56_08560, B1H56_11895, tkt, B1H56_13905, B1H56_13910.
* D-Ribose 5-phosphate <=> 5-Phospho-alpha-D-ribose 1-diphosphate. ATP + D-Ribose 5-phosphate <=> AMP + 5-Phospho-alpha-D-ribose 1-diphosphate (R01049, EC 2.7.6.1). Catalysed by ribose-phosphate pyrophosphokinase: B1H56_08820.
* D-Ribose 5-phosphate <=> D-Ribulose 5-phosphate (R01056, EC 5.3.1.6). Catalysed by ribose 5-phosphate isomerase B: rpiB (B1H56_00190).
* D-Glyceraldehyde 3-phosphate + Sedoheptulose 7-phosphate <=> D-Erythrose 4-phosphate + D-Fructose 6-phosphate. Sedoheptulose 7-phosphate + D-Glyceraldehyde 3-phosphate <=> D-Erythrose 4-phosphate + D-Fructose 6-phosphate (R08575, EC 2.2.1.2). Catalysed by transaldolase: B1H56_11990.
* D-Fructose 6-phosphate <=> D-Fructose 1,6-bisphosphate. D-Fructose 1,6-bisphosphate + H2O <=> D-Fructose 6-phosphate + Orthophosphate (R00762, EC 3.1.3.11). Catalysed by fructose-1,6-bisphosphatase III: B1H56_12605.
* D-Fructose 6-phosphate <=> D-Fructose 1,6-bisphosphate. Diphosphate + D-Fructose 6-phosphate <=> Orthophosphate + D-Fructose 1,6-bisphosphate (R00764, EC 2.7.1.90). Catalysed by ATP-dependent phosphofructokinase / diphosphate-dependent phosphofructokinase: B1H56_02545.
* L-2-Aminoadipate <=> 2-Oxoadipate. L-2-Aminoadipate + 2-Oxoglutarate <=> 2-Oxoadipate + L-Glutamate (R01939, EC 2.6.1.39). Catalysed by 2-aminoadipate transaminase: B1H56_00335.
* 2-Oxoadipate <=> Glutaryl-CoA. 2-Oxoadipate + CoA + NAD+ <=> Glutaryl-CoA + CO2 + NADH + H+ (R01933, EC 1.2.1.-). Catalysed by dihydrolipoyl dehydrogenase: lpdA.
* Indole <=> L-Tryptophan. L-Serine + Indole <=> L-Tryptophan + H2O (R00674, EC 4.2.1.20). Catalysed by tryptophan synthase alpha chain: B1H56_01940; tryptophan synthase beta chain: trpB; tryptophan synthase beta chain: B1H56_02485.
* S-Adenosyl-L-methionine <=> S-Adenosylmethioninamine. S-Adenosyl-L-methionine + H+ <=> S-Adenosylmethioninamine + CO2 (R00178, EC 4.1.1.50). Catalysed by S-adenosylmethionine decarboxylase: B1H56_09320.
* Agmatine <=> N-Carbamoylputrescine. Agmatine + H2O <=> N-Carbamoylputrescine + Ammonia (R01416, EC 3.5.3.12). Catalysed by agmatine deiminase: aguA (B1H56_06195).
* Prephenate <=> 3-(4-Hydroxyphenyl)pyruvate. Prephenate + NAD+ <=> 3-(4-Hydroxyphenyl)pyruvate + CO2 + NADH + H+ (R01728, EC 1.3.1.12). Catalysed by prephenate dehydrogenase: B1H56_08460.
* Isocitrate <=> Oxalosuccinate. Isocitrate + NADP+ <=> Oxalosuccinate + NADPH + H+ (R01899, EC 1.1.1.42). Catalysed by isocitrate dehydrogenase: B1H56_05255.
* Oxalosuccinate <=> 2-Oxoglutarate. Oxalosuccinate <=> 2-Oxoglutarate + CO2 (R00268, EC 1.1.1.42). Catalysed by isocitrate dehydrogenase: B1H56_05255.
* (S)-Malate <=> Fumarate. (S)-Malate <=> Fumarate + H2O (R01082, EC 4.2.1.2). Catalysed by fumarate hydratase, class II: fumC (B1H56_01470).
* D-Glucose 1-phosphate <=> alpha-D-Glucose 6-phosphate (R00959, EC 5.4.2.2). Catalysed by phosphoglucomutase: B1H56_02750.
* alpha-D-Glucose 6-phosphate <=> beta-D-Glucose 6-phosphate (R02739, EC 5.3.1.9). Catalysed by glucose-6-phosphate isomerase: B1H56_05240; glucose-6-phosphate isomerase, archaeal: B1H56_03055.
* alpha-D-Glucose 6-phosphate <=> beta-D-Fructose 6-phosphate (R02740, EC 5.3.1.9). Catalysed by glucose-6-phosphate isomerase: B1H56_05240; glucose-6-phosphate isomerase, archaeal: B1H56_03055.
* alpha-D-Glucose 6-phosphate <=> D-Fructose 6-phosphate (R13199, EC 5.3.1.9). Catalysed by glucose-6-phosphate isomerase: B1H56_05240; glucose-6-phosphate isomerase, archaeal: B1H56_03055.
* D-Glucose 1-phosphate <=> D-Glucose 6-phosphate (R08639, EC 5.4.2.2). Catalysed by phosphoglucomutase: B1H56_02750.
* D-Glucose 6-phosphate <=> D-Glucose. ATP + D-Glucose <=> ADP + D-Glucose 6-phosphate (R00299, EC 2.7.1.1). Catalysed by hexokinase: B1H56_02580.
* D-Glucose 6-phosphate <=> D-Fructose 6-phosphate (R00771, EC 5.3.1.9). Catalysed by glucose-6-phosphate isomerase: B1H56_05240; glucose-6-phosphate isomerase, archaeal: B1H56_03055.
* myo-Inositol <=> 2,4,6/3,5-Pentahydroxycyclohexanone. myo-Inositol + NAD+ <=> 2,4,6/3,5-Pentahydroxycyclohexanone + NADH + H+ (R01183, EC 1.1.1.18). Catalysed by myo-inositol 2-dehydrogenase / D-chiro-inositol 1-dehydrogenase: B1H56_03035.
* Starch <=> D-Glucose 1-phosphate. Starch + Orthophosphate <=> Amylose + D-Glucose 1-phosphate (R02111, EC 2.4.1.1). Catalysed by glycogen phosphorylase: B1H56_05210; 4-alpha-glucanotransferase: malQ (B1H56_05245).
* Starch <=> Maltose + Dextrin. Starch <=> Dextrin + Maltose (R02112, EC 3.2.1.1). Catalysed by alpha-amylase: B1H56_05330, B1H56_13560.
* Maltodextrin <=> Maltose. Maltodextrin + H2O <=> Maltose (R11262, EC 3.2.1.1). Catalysed by alpha-amylase: B1H56_05330, B1H56_13560.
* L-Homoserine <=> O-Succinyl-L-homoserine. Succinyl-CoA + L-Homoserine <=> CoA + O-Succinyl-L-homoserine (R01777, EC 2.3.1.46). Catalysed by homoserine O-succinyltransferase/O-acetyltransferase: B1H56_05465.
* Succinate <=> Succinyl-CoA. Succinyl-CoA + Acetate <=> Acetyl-CoA + Succinate (R10343, EC 2.8.3.18). Catalysed by succinyl-CoA:acetate CoA-transferase: B1H56_01430.
* Aminofructose 6-phosphate <=> Iminoerythrose 4-phosphate. Aminofructose 6-phosphate + D-Ribose 5-phosphate <=> Iminoerythrose 4-phosphate + Sedoheptulose 7-phosphate (R06590, EC 2.2.1.1). Catalysed by transketolase: B1H56_01675, B1H56_01680, B1H56_02085, B1H56_02090, B1H56_08555, B1H56_08560, B1H56_11895, tkt, B1H56_13905, B1H56_13910.
* AMP <=> ADP. ATP + AMP <=> 2 ADP (R00127, EC 2.7.4.3). Catalysed by adenylate kinase: B1H56_10135.
* IMP <=> 1-(5'-Phosphoribosyl)-5-formamido-4-imidazolecarboxamide. IMP + H2O <=> 1-(5'-Phosphoribosyl)-5-formamido-4-imidazolecarboxamide (R01127, EC 3.5.4.10). Catalysed by phosphoribosylaminoimidazolecarboxamide formyltransferase / IMP cyclohydrolase: purH (B1H56_04625).
* IMP <=> Xanthosine 5'-phosphate. IMP + NAD+ + H2O <=> Xanthosine 5'-phosphate + NADH + H+ (R01130, EC 1.1.1.205). Catalysed by IMP dehydrogenase: B1H56_04700.
* Xanthosine 5'-phosphate <=> Xanthine. Xanthosine 5'-phosphate + Diphosphate <=> Xanthine + 5-Phospho-alpha-D-ribose 1-diphosphate (R02142, EC 2.4.2.8). Catalysed by hypoxanthine phosphoribosyltransferase: hpt (B1H56_08835).
* Xanthosine 5'-phosphate <=> Xanthosine. Xanthosine 5'-phosphate + H2O <=> Xanthosine + Orthophosphate (R02719, EC 3.1.3.5). Catalysed by 5'-nucleotidase: B1H56_14235; 5'/3'-nucleotidase: B1H56_03555.
* Xanthosine <=> Xanthine. Xanthosine + Orthophosphate <=> Xanthine + alpha-D-Ribose 1-phosphate (R02297, EC 2.4.2.1). Catalysed by purine-nucleoside phosphorylase: B1H56_03505.
* N-Acetylornithine <=> L-Ornithine. N-Acetylornithine + H2O <=> Acetate + L-Ornithine (R00669, EC 3.5.1.16). Catalysed by acetylornithine deacetylase: B1H56_07795.
* (S)-Lactate <=> Pyruvate. (S)-Lactate + NAD+ <=> Pyruvate + NADH + H+ (R00703, EC 1.1.1.27). Catalysed by L-lactate dehydrogenase: B1H56_01465.
* 5-Phosphoribosylamine <=> 5-Phospho-alpha-D-ribose 1-diphosphate. 5-Phosphoribosylamine + Diphosphate + L-Glutamate <=> L-Glutamine + 5-Phospho-alpha-D-ribose 1-diphosphate + H2O (R01072, EC 2.4.2.14). Catalysed by amidophosphoribosyltransferase: B1H56_04640, B1H56_08695.
* L-Leucine <=> 4-Methyl-2-oxopentanoate. L-Leucine + 2-Oxoglutarate <=> 4-Methyl-2-oxopentanoate + L-Glutamate (R01090, EC 2.6.1.42). Catalysed by branched-chain amino acid aminotransferase: B1H56_00350.
* Butanoyl-CoA <=> Crotonoyl-CoA. Butanoyl-CoA + NAD+ <=> Crotonoyl-CoA + NADH + H+ (R01171, EC 1.3.1.44). Catalysed by enoyl-[acyl-carrier protein] reductase / trans-2-enoyl-CoA reductase (NAD+): B1H56_11615.
* Butanoyl-CoA <=> Crotonoyl-CoA. Butanoyl-CoA + FAD <=> FADH2 + Crotonoyl-CoA (R01175, EC 1.3.8.1). Catalysed by butyryl-CoA dehydrogenase: B1H56_01445.
* alpha-D-Glucose <=> beta-D-Glucose (R01602, EC 5.1.3.3). Catalysed by aldose 1-epimerase: B1H56_09480.
* beta-D-Glucose <=> beta-D-Glucose 6-phosphate. ATP + beta-D-Glucose <=> ADP + beta-D-Glucose 6-phosphate (R01600, EC 2.7.1.1). Catalysed by hexokinase: B1H56_02580.
* Apo-[acyl-carrier protein] <=> Acyl-carrier protein. CoA + Apo-[acyl-carrier protein] <=> Adenosine 3',5'-bisphosphate + Acyl-carrier protein (R01625, EC 2.7.8.7). Catalysed by holo-[acyl-carrier protein] synthase: acpS (B1H56_05305).
* alpha-D-Glucose <=> alpha-D-Glucose 6-phosphate. ATP + alpha-D-Glucose <=> ADP + alpha-D-Glucose 6-phosphate (R01786, EC 2.7.1.1). Catalysed by hexokinase: B1H56_02580.
* N-Acetylornithine <=> N-Acetyl-L-glutamate 5-semialdehyde. N-Acetylornithine + 2-Oxoglutarate <=> N-Acetyl-L-glutamate 5-semialdehyde + L-Glutamate (R02283, EC 2.6.1.11). Catalysed by acetylornithine/N-succinyldiaminopimelate aminotransferase: B1H56_06675.
* Prunasin <=> Mandelonitrile. Prunasin + H2O <=> Mandelonitrile + D-Glucose (R02558, EC 3.2.1.21). Catalysed by beta-glucosidase: B1H56_01210, B1H56_01230, B1H56_08870.
* Prunasin <=> Amygdalin. Prunasin + D-Glucose <=> Amygdalin + H2O (R02985, EC 3.2.1.21). Catalysed by beta-glucosidase: B1H56_01210, B1H56_01230, B1H56_08870.
* (S)-3-Hydroxybutanoyl-CoA <=> Crotonoyl-CoA. (S)-3-Hydroxybutanoyl-CoA <=> Crotonoyl-CoA + H2O (R03026, EC 4.2.1.150). Catalysed by short-chain-enoyl-CoA hydratase: B1H56_13800.
* (S)-2-Methylbutanoyl-CoA <=> 2-Methylbut-2-enoyl-CoA. (S)-2-Methylbutanoyl-CoA + Acceptor <=> 2-Methylbut-2-enoyl-CoA + Reduced acceptor (R03172, EC 1.3.8.1). Catalysed by butyryl-CoA dehydrogenase: B1H56_01445.
* (S,S)-Butane-2,3-diol <=> (S)-Acetoin. (S,S)-Butane-2,3-diol + NAD+ <=> (S)-Acetoin + NADH + H+ (R03707, EC 1.1.1.76). Catalysed by meso-butanediol dehydrogenase / (S,S)-butanediol dehydrogenase / diacetyl reductase: B1H56_13185, B1H56_13470.
* 5-Phosphoribosylamine <=> 5'-Phosphoribosylglycinamide. ATP + 5-Phosphoribosylamine + Glycine <=> ADP + Orthophosphate + 5'-Phosphoribosylglycinamide (R04144, EC 6.3.4.13). Catalysed by phosphoribosylamine---glycine ligase: B1H56_04620.
* 5'-Phosphoribosylglycinamide <=> 5'-Phosphoribosyl-N-formylglycinamide. 10-Formyltetrahydrofolate + 5'-Phosphoribosylglycinamide <=> Tetrahydrofolate + 5'-Phosphoribosyl-N-formylglycinamide (R04325, EC 2.1.2.2). Catalysed by phosphoribosylglycinamide formyltransferase 1: B1H56_04630.
* 5'-Phosphoribosyl-N-formylglycinamide <=> 2-(Formamido)-N1-(5'-phosphoribosyl)acetamidine. ATP + 5'-Phosphoribosyl-N-formylglycinamide + L-Glutamine + H2O <=> ADP + Orthophosphate + 2-(Formamido)-N1-(5'-phosphoribosyl)acetamidine + L-Glutamate (R04463, EC 6.3.5.3). Catalysed by phosphoribosylformylglycinamidine synthase: B1H56_11520.
* 2-(Formamido)-N1-(5'-phosphoribosyl)acetamidine <=> Aminoimidazole ribotide. ATP + 2-(Formamido)-N1-(5'-phosphoribosyl)acetamidine <=> ADP + Orthophosphate + Aminoimidazole ribotide (R04208, EC 6.3.3.1). Catalysed by phosphoribosylformylglycinamidine cyclo-ligase: B1H56_04635.
* 5-Carboxyamino-1-(5-phospho-D-ribosyl)imidazole <=> 1-(5-Phospho-D-ribosyl)-5-amino-4-imidazolecarboxylate (R07405, EC 5.4.99.18). Catalysed by 5-(carboxyamino)imidazole ribonucleotide mutase: purE (B1H56_04650).
* 1-(5-Phospho-D-ribosyl)-5-amino-4-imidazolecarboxylate <=> 1-(5'-Phosphoribosyl)-5-amino-4-(N-succinocarboxamide)-imidazole. ATP + 1-(5-Phospho-D-ribosyl)-5-amino-4-imidazolecarboxylate + L-Aspartate <=> ADP + Orthophosphate + 1-(5'-Phosphoribosyl)-5-amino-4-(N-succinocarboxamide)-imidazole (R04591, EC 6.3.2.6). Catalysed by phosphoribosylaminoimidazole-succinocarboxamide synthase: B1H56_04645.
* 1-(5'-Phosphoribosyl)-5-amino-4-(N-succinocarboxamide)-imidazole <=> 1-(5'-Phosphoribosyl)-5-amino-4-imidazolecarboxamide. 1-(5'-Phosphoribosyl)-5-amino-4-(N-succinocarboxamide)-imidazole <=> Fumarate + 1-(5'-Phosphoribosyl)-5-amino-4-imidazolecarboxamide (R04559, EC 4.3.2.2). Catalysed by adenylosuccinate lyase: B1H56_03575.
* 1-(5'-Phosphoribosyl)-5-amino-4-imidazolecarboxamide <=> 1-(5'-Phosphoribosyl)-5-formamido-4-imidazolecarboxamide. 10-Formyltetrahydrofolate + 1-(5'-Phosphoribosyl)-5-amino-4-imidazolecarboxamide <=> Tetrahydrofolate + 1-(5'-Phosphoribosyl)-5-formamido-4-imidazolecarboxamide (R04560, EC 2.1.2.3). Catalysed by phosphoribosylaminoimidazolecarboxamide formyltransferase / IMP cyclohydrolase: purH.
* meso-2,3-Butanediol <=> (R)-Acetoin. meso-2,3-Butanediol + NAD+ <=> (R)-Acetoin + NADH + H+ (R10505, EC 1.1.1.-). Catalysed by meso-butanediol dehydrogenase / (S,S)-butanediol dehydrogenase / diacetyl reductase: B1H56_13185, B1H56_13470.
* UDP-glucose <=> D-Glucose 1-phosphate. UTP + D-Glucose 1-phosphate <=> Diphosphate + UDP-glucose (R00289, EC 2.7.7.9). Catalysed by UTP--glucose-1-phosphate uridylyltransferase: galU (B1H56_04750).
* D-Fructose <=> D-Fructose 6-phosphate. ATP + D-Fructose <=> ADP + D-Fructose 6-phosphate (R00760, EC 2.7.1.1, 2.7.1.4). Catalysed by hexokinase: B1H56_02580; fructokinase: B1H56_01825.
* Sucrose <=> D-Fructose. Sucrose + H2O <=> D-Fructose + D-Glucose (R00801, EC 3.2.1.20). Catalysed by alpha-glucosidase: B1H56_05205.
* (S)-3-Methyl-2-oxopentanoic acid + Enzyme N6-(lipoyl)lysine <=> [Dihydrolipoyllysine-residue (2-methylpropanoyl)transferase] S-(2-methylbutanoyl)dihydrolipoyllysine + CO2 (R04225, EC 1.2.4.4). Catalysed by 2-oxoisovalerate dehydrogenase E1 component: B1H56_07345, B1H56_13740.
* Enzyme N6-(dihydrolipoyl)lysine + NAD+ <=> Enzyme N6-(lipoyl)lysine + NADH + H+ (R07618, EC 1.8.1.4). Catalysed by dihydrolipoyl dehydrogenase: lpdA.

Other genes on the map
* B1H56_02845: pyruvate, phosphate dikinase [K01006; EC 2.7.9.1]
* B1H56_03365: phosphate acyltransferase PlsX [K03621; EC 2.3.1.274]

Modules complete in this genome
* Valine/isoleucine biosynthesis, pyruvate => valine / 2-oxobutanoate => isoleucine (M00019)
* Cysteine biosynthesis, serine => cysteine (M00021)
* Tryptophan biosynthesis, chorismate => tryptophan (M00023)
* Histidine biosynthesis, PRPP => histidine (M00026)
* Leucine biosynthesis, 2-oxoisovalerate => 2-oxoisocaproate (M00432)
* dTDP-L-Rha biosynthesis, Glc-1P => dTDP-L-Rha (M00793)
